Pantothenate and CoA biosynthesis in [Clostridium] sp. CAG:169 (metagenomic species pangenome msp_0357)
Subsystem of Gut microbiome atlas model msp_0357, a genome-scale metabolic model of [Clostridium] sp. CAG:169 (metagenomic species pangenome msp_0357). It holds 9 reactions.
The model file names no subsystems; reactions are grouped by the subsystem or pathway that their identifiers have in BiGG, VMH, KEGG or MetaCyc, so a group may be only a fragment of its pathway.

1. 2-Acetolactate pyruvate-lyase (carboxylating), EC 2.2.1.6, 4.1.3.18
   2 Pyruvate + H+ -> CO2 + ALCTT  (cytosol)

2. ATP:pantothenate 4'-phosphotransferase, EC 2.7.1.33, 2.7.1.34
   ATP + Pantetheine -> ADP + Phosphopantetheine  (cytosol)

3. ATP:pantetheine-4'-phosphate adenylyltransferase, EC 2.7.7.3
   ATP + Phosphopantetheine <-> PPi + Dephospho-CoA  (cytosol)

4. ATP:dephospho-CoA 3'-phosphotransferase, EC 2.7.1.24
   ATP + Dephospho-CoA -> ADP + CoA  (cytosol)

5. ATP:pantothenate 4'-phosphotransferase, EC 2.7.1.33
   ATP + N-Pantothenoylcysteine <-> ADP + (R)-4'-Phosphopantothenoyl-L-cysteine  (cytosol)

6. N-[(R)-4'-Phosphopantothenoyl]-L-cysteine carboxy-lyase, EC 4.1.1.36
   H+ + (R)-4'-Phosphopantothenoyl-L-cysteine -> CO2 + Phosphopantetheine  (cytosol)

7. CoA:apo-[acyl-carrier-protein] pantetheinephosphotransferase, EC 2.7.8.7
   CoA + apo-ACP -> Adenosine 3-5-bisphosphate + ACP  (cytosol)

8. ATP:pantothenate 4'-phosphotransferase, EC 2.7.1.33
   ATP + PAN -> ADP + 4-phosphopantothenate  (cytosol)

9. phosphopantothenate-cysteine ligase, EC 6.3.2.5
   CTP + L-Cysteine + 4-phosphopantothenate -> PPi + CMP + (R)-4'-Phosphopantothenoyl-L-cysteine  (cytosol)